Methane metabolism - Halomonas sp. RT37
KEGG pathway hart00680
Organism: Halomonas sp. RT37
Projected from a reference pathway through KEGG orthologs, so not all of it need apply to this organism.
Only part of this genome's gene assignments is listed here.
Class: Metabolism > Energy metabolism

Reactions:
- Phosphoenolpyruvate => Oxaloacetate. Orthophosphate + Oxaloacetate <=> H2O + Phosphoenolpyruvate + CO2 (R00345, EC 4.1.1.31). Catalysed by phosphoenolpyruvate carboxylase: ppc (NFG58_08065).
- O-Phospho-L-serine => L-Serine. O-Phospho-L-serine + H2O <=> L-Serine + Orthophosphate (R00582, EC 3.1.3.3). Catalysed by phosphoserine phosphatase: serB (NFG58_04890).
